Cardiolipin Biosynthesis CL(18:0/18:4(6Z,9Z,12Z,15Z)/18:4(6Z,9Z,12Z,15Z)/18:1(9Z)) (SMP0650788)

Organism: Rattus norvegicus
Category: Metabolite Pathway / Metabolic
Propagated by homology from SMP021288

Description:
Cardiolipin (CL) is an important component of the inner mitochondrial membrane where it constitutes about 20% of the total lipid composition. It is essential for the optimal function of numerous enzymes that are involved in mitochondrial energy metabolism (Wikipedia). Cardiolipin biosynthesis occurs mainly in the mitochondria, but there also exists an alternative synthesis route for CDP-diacylglycerol that takes place in the endoplasmic reticulum. This second route may supplement this pathway. All membrane-localized enzymes are coloured dark green in the image. First, dihydroxyacetone phosphate (or glycerone phosphate) from glycolysis is used by the cytosolic enzyme glycerol-3-phosphate dehydrogenase [NAD(+)] to synthesize sn-glycerol 3-phosphate. Second, the mitochondrial outer membrane enzyme glycerol-3-phosphate acyltransferase esterifies an acyl-group to the sn-1 position of sn-glycerol 3-phosphate to form 1-acyl-sn-glycerol 3-phosphate (lysophosphatidic acid or LPA). Third, the enzyme 1-acyl-sn-glycerol-3-phosphate acyltransferase converts LPA into phosphatidic acid (PA or 1,2-diacyl-sn-glycerol 3-phosphate) by esterifying an acyl-group to the sn-2 position of the glycerol backbone. PA is then transferred to the inner mitochondrial membrane to continue cardiolipin synthesis. Fourth, magnesium-dependent phosphatidate cytidylyltransferase catalyzes the conversion of PA into CDP-diacylglycerol. Fifth, CDP-diacylglycerol--glycerol-3-phosphate 3-phosphatidyltransferase synthesizes phosphatidylglycerophosphate (PGP). Sixth, phosphatidylglycerophosphatase and protein-tyrosine phosphatase dephosphorylates PGP to form phosphatidylglycerol (PG). Last, cardiolipin synthase catalyzes the synthesis of cardiolipin by transferring a phosphatidyl group from a second CDP-diacylglycerol to PG. It requires a divalent metal cation cofactor.

References:
PMID 15057822, PMID 22673903, PMID 15489334, PMID 15632090